Aquifex aeolicus VF5 SEED model (Fxe/biomodels): Reactions with no subsystem (part 1 of 2)
Organism: Aquifex aeolicus VF5
305 reactions and 154 genes.

1. Citryl-CoA oxaloacetate-lyase (rxn00259), EC 4.1.3.34
   (3S)-Citryl-CoA ⇌ Acetyl-CoA + Oxaloacetate  (cytosol)

2. Acetyl-CoA synthetase (rxn00175), EC 6.2.1.1
   Acetyl-CoA + AMP + PPi ⇌ ATP + CoA + Acetate + H+  (cytosol)

3. Acetaldehyde:NAD+ oxidoreductase (rxn00506), EC 1.2.1.3
   NADH + H+ + Acetate ⇌ H2O + NAD + Acetaldehyde  (cytosol)

4. serine O-acetyltransferase (rxn00423), EC 2.3.1.30
   Acetyl-CoA + L-Serine ⇌ CoA + O-Acetyl-L-serine  (cytosol)
   Genes: GAP_FILLING_RB2010

5. O3-Acetyl-L-serine acetate-lyase (adding hydrogen sulfide) (rxn00649), EC 2.5.1.47
   H2S + O-Acetyl-L-serine → Acetate + H+ + L-Cysteine  (cytosol)
   Genes: peg.1087

6. membrane alanyl aminopeptidase (rxn00650), EC 3.4.11.2
   H2O + Cys-Gly ⇌ Glycine + L-Cysteine  (cytosol)
   Genes: (peg.1452) or (peg.64) Closed in the default model.

7. Biomass (bio00035)
   34.7965 H2O + 40.1701 ATP + 0.00471242 NAD + 0.00471242 NADP + 0.00471242 CoA + 0.00471242 FAD + 0.00471242 Pyridoxal phosphate + 0.00471242 S-Adenosyl-L-methionine + 0.256013 L-Glutamate + 0.00471242 Heme + 0.00471242 Mn2+ + 0.595803 Glycine + 0.00471242 Zn2+ + 0.500058 L-Alanine + 0.209101 GTP + 0.333546 L-Lysine + 0.234679 L-Aspartate + 0.00471242 Sulfate + 0.288275 L-Arginine + 0.129877 CTP + 0.256013 L-Glutamine + 0.209702 L-Serine + 0.00471242 TPP + 0.00471242 Cu2+ + 0.149341 L-Methionine + 0.140267 UTP + 0.00471242 Ca2+ + 0.0551573 L-Tryptophan + 0.180562 L-Phenylalanine + 0.134251 L-Tyrosine + 0.0889802 L-Cysteine + 0.00471242 Tetrahydrofolate + 0.00471242 Cl- + 0.00471242 Lipoylprotein + 0.00471242 BIOT + 0.438657 L-Leucine + 0.0133213 dATP + 0.0926226 L-Histidine + 0.215426 L-Proline + 0.234679 L-Asparagine + 0.00471242 Co2+ + 0.411598 L-Valine + 0.246647 L-Threonine + 0.00471242 K+ + 0.00471242 Riboflavin + 0.0101737 dGTP + 0.00471242 Mg + 0.00471242 Spermidine + 0.282551 L-Isoleucine + 0.0101737 dCTP + 0.0133213 TTP + 0.0290879 Bactoprenyl diphosphate + 0.00471242 Fe2+ + 0.00471242 fe3 + 0.00471242 2dmmq7 + 0.00471242 ACP + 0.0290879 core oligosaccharide lipid A + 0.0290879 Peptidoglycan polymer (n subunits) + 0.064 Fuberidazole + 0.035 Enilconazole + 0.001 Ioxynil octanoate + Protein biosynthesis + DNA replication + RNA transcription → 40 ADP + 39.9953 Phosphate + 0.602393 PPi + 40 H+ + Biomass + 0.00471242 apo-ACP + 0.0290879 Peptidoglycan polymer (n-1 subunits) + 0.00471242 Menth-8-en-2-one  (cytosol)
   Genes: UNIVERSAL

8. Peptidoglycan subunit synthesis (rxn10199)
   Undecaprenyl-diphospho-N-acetylmuramoyl--N-acetylglucosamine-L-ala-D-glu-meso-2-6-diaminopimeloyl-D-ala-D-ala + Peptidoglycan polymer (n-1 subunits) ⇌ Bactoprenyl diphosphate + Peptidoglycan polymer (n subunits)  (cytosol)
   Genes: INITIAL_GAP_FILLING_SEED

9. Octanoyl-GcvH synthesis (rxn14000)
   Octanoyl-ACP + Menth-8-en-2-one ⇌ ACP + 1-Hydroxymenth-8-en-2-one  (cytosol)

10. tetradecanoyl-ACP:CoA transferase (rxn05457), EC 2.3.1.1
   CoA + Myristoyl-ACP ⇌ Myristoyl-CoA + ACP  (cytosol)
   Genes: peg.618

11. global ester-lipid synthesis (rxn18000)
   H2O + 0.001 Myristoyl-CoA + 0.01 Palmitoyl-CoA + 0.141 Octadecanoyl-CoA_C39H67N7O17P3S + 0.034 (-)-(1S,4R)-camphene + 0.001 Magnosalin + 0.029 Biondinin A + 0.084 Biondinin B + 0.004 Ephedroxane + 0.045 alpha-Allokainic acid + 0.647 Cannabisin A + 0.003 Cannabisin B + 0.001 (E)-8-methyl-6-nonenoate + 0.5 Tolfenpyrad → CoA + H+ + Pyriftalid + 0.5 Fuberidazole  (cytosol)

12. generic acyl-ACP:CoA transferase (rxn17750)
   CoA + H+ + Pyriftalid ⇌ H2O + Acyl-CoA_C22H32N7O17P3RS  (cytosol)
   Genes: GAP_FILLING_RB2010

13. generic acyl-glycerol-3-phosphate O-acyltransferase (rxn17751), EC 2.3.1.15
   Glycerol-3-phosphate + Acyl-CoA_C22H32N7O17P3RS → CoA + 1-Acyl-sn-Glycerol 3-phosphate  (cytosol)
   Genes: peg.480 and peg.764

14. generic acyl-1-acylglycerol-3-phosphate O-acyltransferase (rxn17752), EC 2.3.1.51
   Acyl-CoA_C22H32N7O17P3RS + 1-Acyl-sn-Glycerol 3-phosphate → CoA + 1,2-diacyl-sn-Glycerol 3-phosphate  (cytosol)
   Genes: (peg.1425) or (peg.697)

15. CDP-diacylglycerol synthetase (generic) (rxn17753), EC 2.7.7.41
   CTP + 1,2-diacyl-sn-Glycerol 3-phosphate ⇌ PPi + CDP-1,2-diacylglycerol_C14H17N3O15P2R2  (cytosol)
   Genes: peg.871

16. Phosphatidylglycerol synthase (generic) (rxn17754), EC 2.7.8.5
   Glycerol-3-phosphate + CDP-1,2-diacylglycerol_C14H17N3O15P2R2 ⇌ CMP + Tetraconazole  (cytosol)
   Genes: (peg.1036) or (peg.1492) or (peg.668) or (peg.867)

17. phosphatidylglycerol phosphate phosphatase (generic) (rxn17755), EC 3.1.3.27
   H2O + Tetraconazole → Phosphate + H+ + Tolfenpyrad  (cytosol)
   Genes: peg.230

18. rxn17900
   Glycerone-phosphate + Acyl-CoA_C22H32N7O17P3RS ⇌ CoA + (1R,2R,4S)-2-ethyl-2,7-dihydroxy-1-(methoxycarbonyl)-6,11-dioxo-4-{[2,3,6-trideoxy-4-O-{2,6-dideoxy-4-O-[(2S,5S,6S)-5-hydroxy-6-methyltetrahydro-2H-pyran-2-yl]-alpha-L-lyxo-hexopyranosyl}-3-(dimethylammonio)-alpha-L-lyxo-hexopyranosyl]oxy}-1,2,3,4,6,11-hexahydrotetracen-5-olate  (cytosol)

19. rxn17901
   dTDP-2-deoxy-beta-L-fucose + (1R,2R,4S)-2-ethyl-2,7-dihydroxy-1-(methoxycarbonyl)-6,11-dioxo-4-{[2,3,6-trideoxy-4-O-{2,6-dideoxy-4-O-[(2S,5S,6S)-5-hydroxy-6-methyltetrahydro-2H-pyran-2-yl]-alpha-L-lyxo-hexopyranosyl}-3-(dimethylammonio)-alpha-L-lyxo-hexopyranosyl]oxy}-1,2,3,4,6,11-hexahydrotetracen-5-olate ⇌ H+ + Pyriftalid + (1R,2R,4S)-2-ethyl-2,7-dihydroxy-1-(methoxycarbonyl)-6,11-dioxo-4-{[2,3,6-trideoxy-4-O-{2,6-dideoxy-4-O-[(2R,6S)-6-methyl-5-oxotetrahydro-2H-pyran-2-yl]-alpha-L-lyxo-hexopyranosyl}-3-(dimethylammonio)-alpha-L-lyxo-hexopyranosyl]oxy}-1,2,3,4,6,11-hexahydrotetracen-5-olate  (cytosol)

20. rxn17904
   dTDP-2-deoxy-beta-L-fucose + epsilon-Rhodomycin T ⇌ H+ + Pyriftalid + 15-Demethoxy-epsilon-rhodomycin  (cytosol)

21. CDP-dialkylglycerol synthetase (generic) (rxn17915), EC 2.7.7.41
   CTP + 15-Demethoxy-epsilon-rhodomycin ⇌ PPi + Thiofanox  (cytosol)
   Genes: peg.871

22. Phosphatidylglycerol synthase (generic GDE) (rxn17916), EC 2.7.8.5
   Glycerol-3-phosphate + Thiofanox ⇌ CMP + 2,4-Dinitro-6-methylphenol  (cytosol)
   Genes: (peg.1036) or (peg.1492) or (peg.668) or (peg.867)

23. phosphatidylglycerol phosphate phosphatase (generic GDE) (rxn17917), EC 3.1.3.27
   H2O + 2,4-Dinitro-6-methylphenol → Phosphate + H+ + Chlorfenvinphos  (cytosol)
   Genes: peg.230

24. global di-ether-lipid synthesis (rxn18002)
   0.6043 Octadecanol_C18H38O + 0.0125 Flupoxam + 0.158 Mepronil + 0.2252 Bensultap + 0.5 Chlorfenvinphos → dTDP-2-deoxy-beta-L-fucose + 0.5 Ioxynil octanoate  (cytosol)

25. rxn17902
   NADH + H+ + (1R,2R,4S)-2-ethyl-2,7-dihydroxy-1-(methoxycarbonyl)-6,11-dioxo-4-{[2,3,6-trideoxy-4-O-{2,6-dideoxy-4-O-[(2R,6S)-6-methyl-5-oxotetrahydro-2H-pyran-2-yl]-alpha-L-lyxo-hexopyranosyl}-3-(dimethylammonio)-alpha-L-lyxo-hexopyranosyl]oxy}-1,2,3,4,6,11-hexahydrotetracen-5-olate ⇌ NAD + (1R,2R,4S)-2-ethyl-2,7-dihydroxy-1-(methoxycarbonyl)-6,11-dioxo-4-{[2,3,6-trideoxy-4-O-{2,6-dideoxy-4-O-[(2R,6S)-6-methyl-5-oxo-5,6-dihydro-2H-pyran-2-yl]-alpha-L-lyxo-hexopyranosyl}-3-(dimethylazaniumyl)-alpha-L-lyxo-hexopyranosyl]oxy}-1,2,3,4,6,11-hexahydrotetracen-5-olate  (cytosol)

26. rxn17903
   Acyl-CoA_C22H32N7O17P3RS + (1R,2R,4S)-2-ethyl-2,7-dihydroxy-1-(methoxycarbonyl)-6,11-dioxo-4-{[2,3,6-trideoxy-4-O-{2,6-dideoxy-4-O-[(2R,6S)-6-methyl-5-oxo-5,6-dihydro-2H-pyran-2-yl]-alpha-L-lyxo-hexopyranosyl}-3-(dimethylazaniumyl)-alpha-L-lyxo-hexopyranosyl]oxy}-1,2,3,4,6,11-hexahydrotetracen-5-olate ⇌ CoA + epsilon-Rhodomycin T  (cytosol)

27. CDP-monoalkylglycerol synthetase (generic) (rxn17910), EC 2.7.7.41
   CTP + (1R,2R,4S)-2-ethyl-2,7-dihydroxy-1-(methoxycarbonyl)-6,11-dioxo-4-{[2,3,6-trideoxy-4-O-{2,6-dideoxy-4-O-[(2R,6S)-6-methyl-5-oxo-5,6-dihydro-2H-pyran-2-yl]-alpha-L-lyxo-hexopyranosyl}-3-(dimethylazaniumyl)-alpha-L-lyxo-hexopyranosyl]oxy}-1,2,3,4,6,11-hexahydrotetracen-5-olate ⇌ PPi + Calcium arsenate  (cytosol)
   Genes: peg.871

28. Phosphatidylglycerol synthase (generic GME) (rxn17911), EC 2.7.8.5
   Glycerol-3-phosphate + Calcium arsenate ⇌ CMP + Lead arsenate  (cytosol)
   Genes: (peg.1036) or (peg.1492) or (peg.668) or (peg.867)

29. phosphatidylglycerol phosphate phosphatase (generic GME) (rxn17912), EC 3.1.3.27
   H2O + Lead arsenate → Phosphate + H+ + Ethiofencarb  (cytosol)
   Genes: peg.230

30. global mono-ether-lipid synthesis (rxn18001)
   0.729 Octadecanol_C18H38O + 0.002 Flupoxam + 0.103 Mepronil + 0.022 Spirodiclofen + 0.139 Azoxystrobin + 0.005 Bensultap + Ethiofencarb → dTDP-2-deoxy-beta-L-fucose + Enilconazole  (cytosol)

31. hexadecanoyl-ACP:CoA transferase (rxn05458), EC 2.3.1.2
   CoA + hexadecanoyl-acp ⇌ Palmitoyl-CoA + ACP  (cytosol)
   Genes: peg.618

32. octadecanoyl-ACP:CoA transferase (rxn05459), EC 2.3.1.3
   CoA + Octodecanoyl-ACP ⇌ Octadecanoyl-CoA_C39H67N7O17P3S + ACP  (cytosol)
   Genes: peg.618

33. Octadecanoyl-CoA hydrolase (rxn17800)
   H2O + Octadecanoyl-CoA_C39H67N7O17P3S ⇌ CoA + H+ + Octadecanoate_C18H35O2  (cytosol)

34. Octadecanoic acid reductase (rxn17801)
   NADH + 2 H+ + Octadecanoate_C18H35O2 ⇌ H2O + NAD + Dimethametryn  (cytosol)

35. Octadecanaldehyde reductase (rxn17802)
   NADH + H+ + Dimethametryn ⇌ NAD + Octadecanol_C18H38O  (cytosol)

36. decadecanoyl-ACP:CoA transferase (rxn17050)
   CoA + 1,2-Diacyl-sn-glycerol ⇌ ACP + (-)-(1S,4R)-camphene  (cytosol)
   Genes: peg.618

37. hexadec-9-enoyl-ACP:CoA transferase (rxn17300)
   CoA + KRN 7000 ⇌ ACP + Magnosalin  (cytosol)
   Genes: peg.618

38. octadec-11-enoyl-ACP:CoA transferase (rxn17301)
   CoA + Tolytoxin ⇌ ACP + Biondinin A  (cytosol)
   Genes: peg.618

39. decadec-13-enoyl-ACP:CoA transferase (rxn17302)
   CoA + Nigakilactone A ⇌ ACP + Biondinin B  (cytosol)
   Genes: peg.618

40. hexadec-7-enoyl-ACP:CoA transferase (rxn17350)
   CoA + Condurangogenin C ⇌ ACP + Ephedroxane  (cytosol)
   Genes: peg.618

41. octadec-9-enoyl-ACP:CoA transferase (rxn17351)
   CoA + Cycloaraloside C ⇌ ACP + alpha-Allokainic acid  (cytosol)
   Genes: peg.618

42. decadec-11-enoyl-ACP:CoA transferase (rxn17352)
   CoA + Astragaloside I ⇌ ACP + Cannabisin A  (cytosol)
   Genes: peg.618

43. dodedadec-13-enoyl-ACP:CoA transferase (rxn17353)
   CoA + Astragaloside VI ⇌ ACP + Cannabisin B  (cytosol)
   Genes: peg.618

44. nonadecanoyl-ACP:CoA transferase (rxn17470), EC 2.3.1.184
   CoA + Nonadecanoyl-[acp]_C30H57N2O8PRS ⇌ ACP + Nonadecanoyl-CoA_C40H69N7O17P3S  (cytosol)
   Genes: peg.618

45. undecadecanoyl-ACP:CoA transferase (rxn17471)
   CoA + (2R,3R)-2,3-bis[(3-hydroxyphenyl)methyl]-1,4-butanediol ⇌ ACP + (E)-8-methyl-6-nonenoate  (cytosol)
   Genes: peg.618

46. undecadec-13-enoyl-ACP:CoA transferase (rxn17550)
   CoA + Pyrene-4,5-epoxide ⇌ ACP + Benzo[a]pyrene-cis-11,12-dihydrodiol  (cytosol)
   Genes: peg.618

47. Undecadec-13-enoyl-CoA hydrolase (rxn17825)
   H2O + Benzo[a]pyrene-cis-11,12-dihydrodiol ⇌ CoA + H+ + Pyraclostrobin  (cytosol)

48. Undecadec-13-enoic acid reductase (rxn17826)
   NADH + 2 H+ + Pyraclostrobin ⇌ H2O + NAD + Trifloxystrobin  (cytosol)

49. Undecadec-13-enaldehyde reductase (rxn17827)
   NADH + H+ + Trifloxystrobin ⇌ NAD + Bensultap  (cytosol)

50. Nonadecanoyl-CoA hydrolase (rxn17805)
   H2O + Nonadecanoyl-CoA_C40H69N7O17P3S ⇌ CoA + H+ + Nonadecanoate_C19H37O2  (cytosol)

51. Nonadecanoic acid reductase (rxn17806)
   NADH + 2 H+ + Nonadecanoate_C19H37O2 ⇌ H2O + NAD + Prometryn  (cytosol)

52. Nonadecanaldehyde reductase (rxn17807)
   NADH + H+ + Prometryn ⇌ NAD + Flupoxam  (cytosol)

53. Decadec-11-enoyl-CoA hydrolase (rxn17820)
   H2O + Cannabisin A ⇌ CoA + H+ + Pyrazoxyfen  (cytosol)

54. Decadec-11-enoic acid reductase (rxn17821)
   NADH + 2 H+ + Pyrazoxyfen ⇌ H2O + NAD + Milbemectin  (cytosol)

55. Decadec-11-enaldehyde reductase (rxn17822)
   NADH + H+ + Milbemectin ⇌ NAD + Azoxystrobin  (cytosol)

56. Octadec-9-enoyl-CoA hydrolase (rxn17815)
   H2O + alpha-Allokainic acid ⇌ CoA + H+ + Fluoroimide  (cytosol)

57. Octadec-9-enoic acid reductase (rxn17816)
   NADH + 2 H+ + Fluoroimide ⇌ H2O + NAD + Ethiprole  (cytosol)

58. Octadec-9-enaldehyde reductase (rxn17817)
   NADH + H+ + Ethiprole ⇌ NAD + Spirodiclofen  (cytosol)

59. Decadecanoyl-CoA hydrolase (rxn17810)
   H2O + (-)-(1S,4R)-camphene ⇌ CoA + H+ + Ioxynil  (cytosol)

60. Decadecanoic acid reductase (rxn17811)
   NADH + 2 H+ + Ioxynil ⇌ H2O + NAD + Boscalid  (cytosol)

61. Decadecanaldehyde reductase (rxn17812)
   NADH + H+ + Boscalid ⇌ NAD + Mepronil  (cytosol)

62. Lipoylprotein synthesis (rxn14001)
   2 S-Adenosyl-L-methionine + 2 S + 1-Hydroxymenth-8-en-2-one + 2-Demethylmenaquinol-7_C45H64O2 ⇌ 2 L-Methionine + 2 H+ + 2 5'-Deoxyadenosine + 2dmmq7 + Lipoylprotein  (cytosol)

63. formate dehydrogenase (2-demethylmenaquinone-7: 2 protons) (rxn16009), EC 1.2.2.1
   Formate [cytosol] + 3 H+ [cytosol] + 2dmmq7 [cytosol] → CO2 [cytosol] + 2 H+ [extracellular] + 2-Demethylmenaquinol-7_C45H64O2 [cytosol]
   Genes: peg.724 and peg.726

64. Glycolate oxidase (demethylmenaquinone) (rxn16021)
   Glycolate + 2dmmq7 ⇌ Glyoxalate + 2-Demethylmenaquinol-7_C45H64O2  (cytosol)
   Genes: peg.1226

65. Isocitrate glyoxylate-lyase (rxn00336), EC 4.1.3.1
   Isocitrate ⇌ Succinate + Glyoxalate  (cytosol)
   Genes: GAP_FILLING_SEED

66. S-adenosylmethione:2-demethylmenaquinone-7 methyltransferase (rxn15001), EC 2.1.1.-
   S-Adenosyl-L-methionine + 2-Demethylmenaquinol-7_C45H64O2 → S-Adenosyl-homocysteine + H+ + mql7  (cytosol)
   Genes: (peg.245) or (peg.886)

67. Methyltransferase (rxn11944), EC 2.1.1.-
   S-Adenosyl-homocysteine + H+ + 5-Methyltetrahydropteroyltri-L-glutamate ⇌ S-Adenosyl-L-methionine + Tetrahydropteroyltri-L-glutamate  (cytosol)
   Genes: peg.1187

68. Biotin synthase (rxn08180), EC 2.8.1.6
   S-Adenosyl-L-methionine + S + Dethiobiotin → L-Methionine + H+ + BIOT + 5'-Deoxyadenosine  (cytosol)
   Genes: peg.682

69. S-Adenosyl-4-methylthio-2-oxobutanoate:glutamate aminotransferase (rxn99997)
   S-Adenosyl-4-methylthio-2-oxobutanoate + L-Glutamate ⇌ 2-Oxoglutarate + S-Adenosyl-L-methionine  (cytosol)
   Genes: Gapfill_RB

70. NADH dehydrogenase (menaquinone-7  2 protons) (rxn16003), EC 1.6.5.3
   NADH [cytosol] + 3 H+ [cytosol] + Menaquinone 7 [cytosol] ⇌ NAD [cytosol] + 2 H+ [extracellular] + mql7 [cytosol]
   Genes: peg.323 and peg.416 and peg.417 and peg.963 and peg.964 and peg.965 and peg.966 and peg.967 and peg.968 and peg.969 and peg.970 and peg.971

71. cytochrome oxidase (menaquinol-7: 2 protons) (rxn16006)
   0.5 O2 [cytosol] + 2 H+ [cytosol] + mql7 [cytosol] → H2O [cytosol] + 2 H+ [extracellular] + Menaquinone 7 [cytosol]
   Genes: (peg.174) or (peg.34 and peg.35) or (peg.949 and peg.950)

72. formate dehydrogenase (menaquinone-7: 2 protons) (rxn16010), EC 1.2.2.1
   Formate [cytosol] + 3 H+ [cytosol] + Menaquinone 7 [cytosol] → CO2 [cytosol] + 2 H+ [extracellular] + mql7 [cytosol]
   Genes: peg.724 and peg.726

73. ferricytochrome reductase (menaquinone-7: 2 protons) (rxn16008)
   2 Cytochrome c3+ [cytosol] + mql7 [cytosol] → Cytochrome c2+ [cytosol] + 2 H+ [extracellular] + Menaquinone 7 [cytosol]

74. cytochrome-c oxidase (H+/e- = 2) (rxn10043), EC 1.9.3.1
   0.5 O2 [cytosol] + 6 H+ [cytosol] + 2 Cytochrome c2+ [cytosol] ⇌ H2O [cytosol] + 4 H+ [extracellular] + 2 Cytochrome c3+ [cytosol]
   Genes: peg.1516 and peg.1519 and peg.1520

75. ferricytochrome reductase (2-demethylmenaquinone-7: 2 protons) (rxn16007)
   2 Cytochrome c3+ [cytosol] + 2-Demethylmenaquinol-7_C45H64O2 [cytosol] → 2 Cytochrome c2+ [cytosol] + 2 H+ [extracellular] + 2dmmq7 [cytosol]

76. dihydoorotic acid dehydrogenase (demethylmenaquinone) (rxn16025), EC 1.3.3.1
   S-Dihydroorotate + 2dmmq7 → Orotate + 2-Demethylmenaquinol-7_C45H64O2  (cytosol)
   Genes: peg.36 and peg.908

77. Orotidine-5'-phosphate:pyrophosphate phosphoribosyltransferase (rxn01362), EC 2.4.2.10
   PRPP + Orotate → PPi + Orotidylic acid  (cytosol)
   Genes: peg.1325

78. Orotidine-5'-phosphate carboxy-lyase (rxn00710), EC 4.1.1.23
   H+ + Orotidylic acid → CO2 + UMP  (cytosol)
   Genes: peg.1100

79. UDP-N-acetylglucosamine:undecaprenylphosphate N-acetylglucosamine -1-phosphate transferase (rxn08040), EC 2.7.8.33
   UDP-N-acetylglucosamine + Undecaprenylphosphate ⇌ UMP + Undecaprenyl diphospho N-acetyl-glucosamine  (cytosol)
   Genes: peg.379

80. ATP:nucleoside-phosphate phosphotransferase (rxn00119), EC 2.7.4.4
   ATP + UMP ⇌ ADP + UDP  (cytosol)
   Genes: peg.504

81. UDPMurAc(oyl-L-Ala-D-gamma-Glu-L-Lys-D-Ala-D-Ala):undecaprenyl- (rxn03904), EC 2.7.8.13
   Undecaprenylphosphate + UDP-N-acetylmuramoyl-L-alanyl-D-glutamyl-6-carboxy-L-lysyl-D-alanyl- D-alanine ⇌ UMP + Undecaprenyl-diphospho-N-acetylmuramoyl-L-alanyl-D-glutamyl-meso-2-6-diaminopimeloyl-D-alanyl-D-alanine  (cytosol)
   Genes: peg.40

82. UDP-N-acetylglucosamine-N-acetylmuramyl-(pentapeptide)pyrophosphoryl-undecaprenol N-acetylglucosamine transferase (rxn03408), EC 2.4.1.227
   UDP-N-acetylglucosamine + Undecaprenyl-diphospho-N-acetylmuramoyl-L-alanyl-D-glutamyl-meso-2-6-diaminopimeloyl-D-alanyl-D-alanine ⇌ UDP + Undecaprenyl-diphospho-N-acetylmuramoyl--N-acetylglucosamine-L-ala-D-glu-meso-2-6-diaminopimeloyl-D-ala-D-ala  (cytosol)
   Genes: peg.817

83. NADH dehydrogenase (2-demethylmenaquinone-7  2 protons) (rxn16002), EC 1.6.5.3
   NADH [cytosol] + 3 H+ [cytosol] + 2dmmq7 [cytosol] ⇌ NAD [cytosol] + 2 H+ [extracellular] + 2-Demethylmenaquinol-7_C45H64O2 [cytosol]
   Genes: peg.323 and peg.416 and peg.417 and peg.963 and peg.964 and peg.965 and peg.966 and peg.967 and peg.968 and peg.969 and peg.970 and peg.971

84. cytochrome oxidase (2-demethylmenaquinol-7: 2 protons) (rxn16005)
   0.5 O2 [cytosol] + 2 H+ [cytosol] + 2-Demethylmenaquinol-7_C45H64O2 [cytosol] → H2O [cytosol] + 2 H+ [extracellular] + 2dmmq7 [cytosol]
   Genes: (peg.174) or (peg.949 and peg.950)

85. glycerol-3-phosphate dehydrogenase (demethylmenaquinone) (rxn16023), EC 1.1.99.5
   Glycerol-3-phosphate + 2dmmq7 → Glycerone-phosphate + 2-Demethylmenaquinol-7_C45H64O2  (cytosol)
   Genes: peg.1138

86. Nitrate reductase (2-Demethylmenaquinol-7) (rxn16011), EC 1.7.99.4
   2 H+ [cytosol] + Nitrate [cytosol] + 2-Demethylmenaquinol-7_C45H64O2 [cytosol] ⇌ H2O [cytosol] + 2 H+ [extracellular] + Nitrite [cytosol] + 2dmmq7 [cytosol]
   Genes: peg.165

87. ammonium-hydroxide:NADP+ oxidoreductase (rxn00568), EC 1.7.1.4
   3 NADH + 5 H+ + Nitrite → 2 H2O + 3 NAD + NH3  (cytosol)
   Genes: (peg.158 and peg.165) or (peg.583)

88. ammonium-hydroxide:NAD(P)+ oxidoreductase (rxn00569), EC 1.7.1.4
   3 NADPH + 5 H+ + Nitrite → 2 H2O + 3 NADP + NH3  (cytosol)
   Genes: (peg.158) or (peg.583)

89. Nitrate reductase (Menaquinol-7) (rxn16012)
   2 H+ [cytosol] + Nitrate [cytosol] + mql7 [cytosol] ⇌ H2O [cytosol] + 2 H+ [extracellular] + Nitrite [cytosol] + Menaquinone 7 [cytosol]
   Genes: (peg.158) or (peg.165)

90. nitrite transport in via proton symport (rxn05625)
   H+ [extracellular] + Nitrite [extracellular] ⇌ H+ [cytosol] + Nitrite [cytosol]
   Genes: peg.164

91. Glycolate oxidase (menaquinone) (rxn16022)
   Glycolate + Menaquinone 7 → Glyoxalate + mql7  (cytosol)
   Genes: peg.1226

92. tetrathionate: menaquinone oxidoreductase (rxn16014)
   Tetrathionate + mql7 → 2 H2S2O3 + 2 H+ + Menaquinone 7  (cytosol)
   Genes: GAP_FILLING_RB2010

93. thiosulfate reduction (rxn16017)
   H2S2O3 + H2O → 2 H2S + 2 Sulfate  (cytosol)
   Genes: GAP_FILLING_RB2010

94. sulfate transport in via proton symport (rxn05651), EC 2.A.53.-.-
   Sulfate [extracellular] + H+ [extracellular] ⇌ Sulfate [cytosol] + H+ [cytosol]
   Genes: UNIVERSAL

95. H2S transport via diffusion (rxn10541)
   H2S [extracellular] ⇌ H2S [cytosol]
   Genes: none (spontaneous)

96. thiosulfate transport in via proton symport (rxn05727)
   H2S2O3 [extracellular] + H+ [extracellular] ⇌ H2S2O3 [cytosol] + H+ [cytosol]
   Genes: UNIVERSAL

97. dihydroorotic acid (menaquinone) (rxn16026), EC 1.3.3.1
   S-Dihydroorotate + Menaquinone 7 → Orotate + mql7  (cytosol)
   Genes: peg.36 and peg.908

98. sulfur: menaquinone oxidoreductase (rxn16016)
   S + mql7 → H2S + Menaquinone 7  (cytosol)
   Genes: GAP_FILLING_RB2010

99. glycerol-3-phosphate dehydrogenase (menaquinone) (rxn16024), EC 1.1.99.5
   Glycerol-3-phosphate + Menaquinone 7 → Glycerone-phosphate + mql7  (cytosol)
   Genes: peg.1138

100. Dimethyl sulfoxide reductase (Menaquinol 7) (rxn16027)
   DMSO + mql7 ⇌ H2O + Methyl sulfide + Menaquinone 7  (cytosol)
   Genes: peg.859 and peg.858 and peg.857

101. Dimethyl sulfoxide reductase (Demethylmenaquinol 8) (rxn16028)
   DMSO + 2-Demethylmenaquinol-7_C45H64O2 ⇌ H2O + Methyl sulfide + 2dmmq7  (cytosol)
   Genes: peg.859 and peg.858 and peg.857

102. hydrogenase (2-demethylmenaquinone-7: 2 protons) (rxn16000), EC 1.18.99.1
   2 H+ [cytosol] + H2 [cytosol] + 2dmmq7 [cytosol] → 2 H+ [extracellular] + 2-Demethylmenaquinol-7_C45H64O2 [cytosol]
   Genes: (peg.469 and peg.470 and peg.471 and peg.949) or (peg.563)

103. tetrathionate: demethylmenaquinone oxidoreductase (rxn16013)
   Tetrathionate + 2-Demethylmenaquinol-7_C45H64O2 → 2 H2S2O3 + 2 H+ + 2dmmq7  (cytosol)
   Genes: GAP_FILLING_RB2010

104. FAD hydrogenase (rxn16018)
   FADH2 + 2dmmq7 ⇌ FAD + 2-Demethylmenaquinol-7_C45H64O2  (cytosol)
   Genes: (peg.403 and peg.430) or (peg.430 and peg.467)

105. sulfur: demethylmenaquinone oxidoreductase (rxn16015)
   S + 2-Demethylmenaquinol-7_C45H64O2 → H2S + 2dmmq7  (cytosol)
   Genes: GAP_FILLING_RB2010

106. Trimethylamine N-oxide reductase (demethylmenaquinol 8) (rxn16030)
   H+ + (CH3)3NO + 2-Demethylmenaquinol-7_C45H64O2 ⇌ H2O + (CH3)3N + 2dmmq7  (cytosol)
   Genes: peg.859 and peg.858 and peg.857

107. Trimethylamine N-oxide reductase (menaquinol 7) (rxn16029)
   H+ + (CH3)3NO + mql7 ⇌ H2O + (CH3)3N + Menaquinone 7  (cytosol)
   Genes: peg.859 and peg.858 and peg.857

108. Hydrogenase (Demethylmenaquinone-8: 2 protons) (rxn16001), EC 1.18.99.1
   2 H+ [cytosol] + H2 [cytosol] + Menaquinone 7 [cytosol] → 2 H+ [extracellular] + mql7 [cytosol]
   Genes: peg.563

109. thiazole phosphate synthesis (aggregate reaction) (rxn09310)
   ATP + NADH + H+ + L-Cysteine + 1-deoxy-D-xylulose5-phosphate + Iminoglycine → 2 H2O + NAD + PPi + AMP + L-Alanine + 4-Methyl-5--2-phosphoethyl-thiazole  (cytosol)
   Genes: (peg.1510 and peg.523) or (peg.1510 and peg.730)

110. UDP-N-acetylmuramate:L-alanine ligase (ADP-forming) (rxn02286), EC 6.3.2.8
   ATP + L-Alanine + UDP-MurNAc → ADP + Phosphate + H+ + UDP-N-acetylmuramoyl-L-alanine  (cytosol)
   Genes: peg.952

111. UDP-N-acetylmuramoyl-L-alanine:D-glutamate ligase(ADP-forming) (rxn02008), EC 6.3.2.9
   ATP + D-Glutamate + UDP-N-acetylmuramoyl-L-alanine → ADP + Phosphate + H+ + UDP-N-acetylmuramoyl-L-alanyl-D-glutamate  (cytosol)
   Genes: peg.1436

112. gluconokinase (rxn01275), EC 2.7.1.12
   ATP + GLCN ⇌ ADP + 6-Phospho-D-gluconate  (cytosol)

113. UDP-N-acetyl-D-glucosamine 4-epimerase (rxn00295), EC 5.1.3.7
   UDP-N-acetylglucosamine ⇌ UDP-N-acetyl-D-galactosamine  (cytosol)
   Genes: peg.742

114. mannose-6-phosphate isomerase (rxn00559), EC 5.3.1.8
   D-mannose-6-phosphate ⇌ D-fructose-6-phosphate  (cytosol)

115. GDP-D-mannose dehydratase (rxn00642), EC 4.2.1.47
   GDP-mannose ⇌ H2O + GDP-4-dehydro-D-rhamnose  (cytosol)

116. Amylomaltase (maltotriose) (rxn08126), EC 2.4.1.25
   Maltose + Amylotriose ⇌ D-Glucose + Maltotetraose  (cytosol)
   Genes: peg.512

117. Amylomaltase (maltotetraose) (rxn08127), EC 2.4.1.25
   Maltose + Maltotetraose ⇌ D-Glucose + Maltopentaose  (cytosol)
   Genes: peg.512

118. Amylomaltase (maltopentaose) (rxn08128), EC 2.4.1.25
   Maltose + Maltopentaose ⇌ D-Glucose + Maltohexaose  (cytosol)
   Genes: peg.512

119. Amylomaltase (maltohexaose) (rxn08129), EC 2.4.1.25
   Maltose + Maltohexaose ⇌ D-Glucose + Maltoheptaose  (cytosol)
   Genes: peg.512

120. (R)-Glycerate:NADP+ oxidoreductase (rxn01281), EC 1.1.1.60
   NADP + Glycerate ⇌ NADPH + H+ + Tartronate semialdehyde  (cytosol)
   Genes: peg.29

121. (R,R)-Tartrate hydro-lyase (rxn00245), EC 4.2.1.32
   Tartrate → H2O + Oxaloacetate  (cytosol)
   Genes: (peg.1171) or (peg.1235)

122. L-Aspartic acid:oxygen oxidoreductase (deaminating) (rxn00262), EC 1.4.3.2
   H2O + O2 + L-Aspartate → NH3 + H2O2 + Oxaloacetate  (cytosol)
   Genes: peg.549

123. rxn03012, EC 3.5.99.-
   L-2-Amino-6-oxopimelate → H2O + H+ + tetrahydrodipicolinate  (cytosol)
   Genes: none (spontaneous)

124. L-glutamate 5-semialdehyde dehydratase (spontaneous) (rxn02374)
   L-Glutamate5-semialdehyde → H2O + H+ + 1-Pyrroline-5-carboxylate  (cytosol)
   Genes: none (spontaneous)

125. (S)-Dihydroorotate amidohydrolase (rxn01465), EC 3.5.2.3
   H2O + S-Dihydroorotate ⇌ H+ + N-Carbamoyl-L-aspartate  (cytosol)
   Genes: peg.566

126. (S)-Dihydroorotate:oxygen oxidoreductase (rxn01360), EC 1.3.3.1
   O2 + S-Dihydroorotate → H2O2 + Orotate  (cytosol)
   Genes: peg.36 and peg.908

127. 2'-Deoxycytidine diphosphate:oxidized-thioredoxin 2'-oxidoreductase (rxn06076), EC 1.17.4.1
   CDP + trdrd → H2O + dCDP + trdox  (cytosol)
   Genes: (peg.1055) or (peg.77)

128. Ribonucleotide reductase: ADP (rxn05231), EC 1.17.4.1
   ADP + trdrd → H2O + dADP + trdox  (cytosol)
   Genes: (peg.1055) or (peg.77)

129. ATP:nucleoside-diphosphate phosphatransferase (rxn00839), EC 2.7.4.6
   ATP + dADP ⇌ ADP + dATP  (cytosol)
   Genes: peg.1108

130. guanylate kinase (GMP:dATP) (rxn09562), EC 2.7.4.8
   dATP + GMP ⇌ GDP + dADP  (cytosol)
   Genes: peg.146

131. 2'-Deoxyuridine 5'-diphosphate:oxidized-thioredoxin (rxn06075), EC 1.17.4.1
   UDP + trdrd → H2O + dUDP + trdox  (cytosol)
   Genes: (peg.1055) or (peg.77)

132. ATP:dTMP phosphotransferase (rxn01517), EC 2.7.4.4
   ATP + dUMP ⇌ ADP + dUDP  (cytosol)
   Genes: peg.504

133. Ribonucleotide reductase: GDP (rxn05233), EC 1.17.4.1
   GDP + trdrd → H2O + dGDP + trdox  (cytosol)
   Genes: (peg.1055) or (peg.77)

134. ATP:nucleoside-diphosphate phosphatransferase (rxn01353), EC 2.7.4.6
   ATP + dGDP ⇌ ADP + dGTP  (cytosol)
   Genes: peg.1108

135. 5,10-methylenetetrahydrofolate,FADH2:dUMP C-methyltransferase (rxn04464), EC 2.1.1.148
   5-10-Methylenetetrahydrofolate + dUMP + FADH2 ⇌ FAD + Tetrahydrofolate + dTMP  (cytosol)
   Genes: peg.458

136. ITP:cytidine 5'-phosphotransferase (rxn00707), EC 2.7.1.48
   ITP + Cytidine ⇌ CMP + IDP  (cytosol)
   Genes: peg.1491

137. XMP:pyrophosphate phosphoribosyltransferase (rxn01544), EC 2.4.2.8
   PRPP + XAN → PPi + XMP  (cytosol)
   Genes: peg.396

138. ATP:GTP 3'-pyrophosphotransferase (rxn00303), EC 2.7.6.5
   ATP + GTP ⇌ AMP + Guanosine 5'-triphosphate,3'-diphosphate  (cytosol)
   Genes: peg.588

139. Guanosine 3'-diphosphate 5'-triphosphate 5'-phosphohydrolase (rxn02449), EC 3.6.1.11, 3.6.1.40
   Phosphate + H+ + Guanosine 3',5'-bis(diphosphate) ⇌ H2O + Guanosine 5'-triphosphate,3'-diphosphate  (cytosol)

140. Guanosine-3',5'-bis(diphosphate) 3'-pyrophosphohydrolase (rxn00242), EC 3.1.7.2
   H2O + Guanosine 3',5'-bis(diphosphate) ⇌ PPi + GDP  (cytosol)

141. ATP phosphohydrolase (protein-secreting) (rxn00062), EC 3.6.1.3
   H2O + ATP → ADP + Phosphate + H+  (cytosol)
   Genes: none (spontaneous)

142. adenylate kinase (Inorganic triphosphate) (rxn10052), EC 2.7.4.3
   AMP + H+ + Triphosphate ⇌ ADP + PPi  (cytosol)
   Genes: peg.65

143. AMP:pyrophosphate phosphoribosyltransferase (rxn01859), EC 2.4.2.7
   Adenine + PRPP ⇌ PPi + AMP  (cytosol)

144. ATP:adenosine 5'-phosphotransferase (rxn00134), EC 2.7.1.20, 2.7.1.74
   Adenosine + ATP ⇌ ADP + AMP  (cytosol)
   Genes: Gapfill_RB

145. 5'-nucleotidase (dUMP) (rxn01521), EC 3.1.3.5
   H2O + dUMP → Phosphate + H+ + Deoxyuridine  (cytosol)
   Genes: peg.580

146. NAD kinase (dTTP) (rxn10060), EC 2.7.1.23
   NAD + TTP ⇌ NADP + dTDP  (cytosol)
   Genes: peg.632

147. rhamnosyltransferase I (LPS core biosynthesis) (rxn09225)
   dTDP-rhamnose + kdo-phospho-heptosyl-phospho-heptosyl-heptosyl-kdo2-lipidA ⇌ dTDP + inner core oligosaccharide lipid A  (cytosol)
   Genes: INITIAL_GAP_FILLING_SEED

148. glucosyltransferase I (LPS core synthesis) (rxn08618), EC 2.4.1.-
   UDP-glucose + inner core oligosaccharide lipid A ⇌ UDP + glucosyl-inner core oligosaccharide lipid A  (cytosol)
   Genes: INITIAL_GAP_FILLING_SEED

149. galactosyltransferase I (LPS core synthesis) (rxn08583), EC 2.4.1.-
   UDP-glucose + glucosyl-inner core oligosaccharide lipid A ⇌ UDP + galactosyl-glucosyl-inner core oligosaccharide lipid A  (cytosol)
   Genes: INITIAL_GAP_FILLING_SEED

150. glucosyltransferase II (LPS core synthesis) (rxn08619), EC 2.4.1.-
   UDP-glucose + galactosyl-glucosyl-inner core oligosaccharide lipid A ⇌ UDP + glucosyl-galactosyl-glucosyl-inner core oligosaccharide lipid A  (cytosol)
   Genes: INITIAL_GAP_FILLING_SEED

151. glucosyltransferase III (LPS core synthesis) (rxn08620), EC 2.4.1.-
   UDP-glucose + glucosyl-galactosyl-glucosyl-inner core oligosaccharide lipid A ⇌ UDP + glucosyl-glucosyl-galactosyl-glucosyl-inner core oligosaccharide lipid A  (cytosol)
   Genes: INITIAL_GAP_FILLING_SEED